One subsystem of 1196186.3 (emmamglass/PATHGENN), a genome-scale metabolic model of Listeria monocytogenes serotype 1/2a str. 08-7669: 11 reactions and 15 genes.
The model file names no subsystems; reactions are grouped by the subsystem or pathway that their identifiers have in BiGG, VMH, KEGG or MetaCyc, so a group may be only a fragment of its pathway.
The model names genes by KEGG entries, such as lmn:LM5578_0419. These are probably homologs, not this organism's own genes.

- 5-Dehydro-2-deoxy-D-gluconate + ATP ⇌ DKHP + ADP + H+ in the cytosol. ATP:5-dehydro-2-deoxy-D-gluconate 6-phosphotransferase (EC 2.7.1.92), encoded by lmn:LM5578_0419.
- DKHP ⇌ Glycerone-phosphate + 3-Oxopropanoate in the cytosol. 2-Deoxy-5-Keto-D-Gluconic Acid 6-Phosphate Dihydroxyacetone Phosphate-Lyase (EC 4.1.2.29), encoded by lmo:lmo2556.
- scyllo-Inositol + NADP ⇌ 2-Inosose + NADPH + H+ in the cytosol. scyllo-inositol:NADP+ oxidoreductase (EC 1.1.1.-, 1.1.1.371), encoded by lmn:LM5578_2362 or chit:FW415_06790 or liv:LIV_1702 or bco:Bcell_0482.
- 2-Inosose → DKDI + H2O in the cytosol. 2,4,6/3,5-Pentahydroxycyclohexanone hydro-lyase (EC 4.2.1.44), encoded by lha:LHA_0081 or eav:EH197_20120.
- (2R,3R,4S,5S,6R)-2,3,4,5,6-pentahydroxycyclohexanone ⇌ 2-Inosose in the cytosol. 2,4,6/3,5-pentahydroxycyclohexanone 2-isomerase (EC 5.3.99.-, 5.3.99.11), encoded by bami:KSO_000740.
- scyllo-Inositol + NAD ⇌ NADH + H+ + 2-Inosose in the cytosol. Scyllo-Inositol:Nad+ Oxidoreductase (EC 1.1.1.-, 1.1.1.370), encoded by bkw:BkAM31D_22510.
- (+)-chiro-inositol + NAD ⇌ (2R,3R,4S,5S,6R)-2,3,4,5,6-pentahydroxycyclohexanone + NADH + H+ in the cytosol. D-Chiro-Inositol:Nad+ Oxidoreductase (EC 1.1.1.18, 1.1.1.369), encoded by rbz:B9057_15570.
- 5-Deoxy glucuronic acid ⇌ DKH in the cytosol. 5-Deoxy-Glucuranate Isomerase (EC 5.3.1.-), encoded by lmn:LM5578_0418.
- Inositol 1-phosphate + H2O → Phosphate + L-Inositol in the cytosol. 1D-myo-Inositol 1-phosphate phosphohydrolase (EC 3.1.3.25), encoded by eat:EAT1b_2794 or lmn:LM5578_1149.
- Inositol 4-phosphate + H2O → Phosphate + L-Inositol in the cytosol. 1D-myo-Inositol 4-phosphate phosphohydrolase (EC 3.1.3.25), encoded by eat:EAT1b_2794 or lmn:LM5578_1149.
- H+ + 5-Deoxy glucuronic acid → H2O + DKDI in the cytosol. 3D-(3,5/4)-Trihydroxycyclohexane-1,2-Dione Acylhydrolase (Decyclizing) (EC 3.7.1.-, 3.7.1.22), encoded by lmn:LM5578_0420.

Genes: lmn:LM5578_0419, lmn:LM5578_2362, chit:FW415_06790, liv:LIV_1702, bco:Bcell_0482, rbz:B9057_15570, lha:LHA_0081, eav:EH197_20120, lmo:lmo2556, lmn:LM5578_0418, eat:EAT1b_2794, lmn:LM5578_1149, lmn:LM5578_0420, bami:KSO_000740, bkw:BkAM31D_22510

Subsystem: Inositol phosphate metabolism